A KEGG organism pathway
Organism: Croceibacterium atlanticum (Prokaryotes > Bacteria > Alphaproteobacteria > Croceibacterium)
Projected from a reference pathway through KEGG orthologs, so not all of it need apply to this organism.

Reaction sequence 1:
1. alpha-D-Glucose => alpha-D-Glucose 6-phosphate. ATP + alpha-D-Glucose <=> ADP + alpha-D-Glucose 6-phosphate (R01786, EC 2.7.1.2). Catalysed by glucokinase: glk (WYH_01518).
2. alpha-D-Glucose 6-phosphate <=> D-Fructose 6-phosphate (R13199, EC 5.3.1.9). Catalysed by glucose-6-phosphate isomerase: pgi (WYH_00735).
3. D-Fructose 6-phosphate => D-Fructose 1,6-bisphosphate. ATP + D-Fructose 6-phosphate <=> ADP + D-Fructose 1,6-bisphosphate (R00756, EC 2.7.1.11). Catalysed by 6-phosphofructokinase 2: pfkB_1 (WYH_02108), pfkB_2 (WYH_02526).
4. D-Fructose 1,6-bisphosphate <=> Glycerone phosphate + D-Glyceraldehyde 3-phosphate (R01068, EC 4.1.2.13). Catalysed by fructose-bisphosphate aldolase, class I: fda_1 (WYH_00360), fda_2 (WYH_02549).
5. Glycerone phosphate <=> D-Glyceraldehyde 3-phosphate. D-Glyceraldehyde 3-phosphate <=> Glycerone phosphate (R01015, EC 5.3.1.1). Catalysed by triosephosphate isomerase (TIM): tpiA (WYH_00597).
6. D-Glyceraldehyde 3-phosphate <=> 3-Phospho-D-glyceroyl phosphate. D-Glyceraldehyde 3-phosphate + Orthophosphate + NAD+ <=> 3-Phospho-D-glyceroyl phosphate + NADH + H+ (R01061, EC 1.2.1.12, 1.2.1.59). Catalysed by glyceraldehyde 3-phosphate dehydrogenase (phosphorylating): gap1 (WYH_00357); glyceraldehyde-3-phosphate dehydrogenase (NAD(P)+) (phosphorylating): WYH_02517. Alternatively: D-Glyceraldehyde 3-phosphate + Orthophosphate + NADP+ <=> 3-Phospho-D-glyceroyl phosphate + NADPH + H+ (R01063, EC 1.2.1.59). Catalysed by glyceraldehyde-3-phosphate dehydrogenase (NAD(P)+) (phosphorylating): WYH_02517.
7. 3-Phospho-D-glyceroyl phosphate <=> 3-Phospho-D-glycerate. ATP + 3-Phospho-D-glycerate <=> ADP + 3-Phospho-D-glyceroyl phosphate (R01512, EC 2.7.2.3). Catalysed by phosphoglycerate kinase: pgk_1 (WYH_00359), pgk_2 (WYH_02551).
8. 3-Phospho-D-glycerate <=> 2-Phospho-D-glycerate. 2-Phospho-D-glycerate <=> 3-Phospho-D-glycerate (R01518, EC 5.4.2.11). Catalysed by 2,3-bisphosphoglycerate-dependent phosphoglycerate mutase: gpmA (WYH_02380).
9. 2-Phospho-D-glycerate <=> Phosphoenolpyruvate. 2-Phospho-D-glycerate <=> Phosphoenolpyruvate + H2O (R00658, EC 4.2.1.11). Catalysed by enolase 1/2/3: eno (WYH_00431).
10. Phosphoenolpyruvate => Pyruvate. ATP + Pyruvate <=> ADP + Phosphoenolpyruvate (R00200, EC 2.7.1.40). Catalysed by pyruvate kinase: ttuE (WYH_01950).

Reaction sequence 2:
1. Acetyl-CoA + Oxaloacetate <=> Citrate. Citrate + CoA <=> Acetyl-CoA + H2O + Oxaloacetate (R00351, EC 2.3.3.1). Catalysed by citrate synthase: gltA (WYH_00610).
2. Citrate => Isocitrate. Citrate <=> cis-Aconitate + H2O (R01325, EC 4.2.1.3). Catalysed by aconitate hydratase: acnA (WYH_01627). Then: Isocitrate <=> cis-Aconitate + H2O (R01900, EC 4.2.1.3). Catalysed by aconitate hydratase: acnA. Alternatively: Citrate <=> Isocitrate (R01324, EC 4.2.1.3). Catalysed by aconitate hydratase: acnA.
3. Isocitrate => 2-Oxoglutarate. Isocitrate + NADP+ <=> Oxalosuccinate + NADPH + H+ (R01899, EC 1.1.1.42). Catalysed by isocitrate dehydrogenase: icd (WYH_00166). Then: Oxalosuccinate <=> 2-Oxoglutarate + CO2 (R00268, EC 1.1.1.42). Catalysed by isocitrate dehydrogenase: icd. Alternatively: Isocitrate + NADP+ <=> 2-Oxoglutarate + CO2 + NADPH + H+ (R00267, EC 1.1.1.42). Catalysed by isocitrate dehydrogenase: icd.
4. 2-Oxoglutarate + Enzyme N6-(lipoyl)lysine => [Dihydrolipoyllysine-residue succinyltransferase] S-succinyldihydrolipoyllysine. 2-Oxoglutarate + Thiamin diphosphate <=> 3-Carboxy-1-hydroxypropyl-ThPP + CO2 (R00621, EC 1.2.4.2). Catalysed by 2-oxoglutarate dehydrogenase E1 component: sucA (WYH_00114). Then: 3-Carboxy-1-hydroxypropyl-ThPP + Enzyme N6-(lipoyl)lysine <=> [Dihydrolipoyllysine-residue succinyltransferase] S-succinyldihydrolipoyllysine + Thiamin diphosphate (R03316, EC 1.2.4.2). Catalysed by 2-oxoglutarate dehydrogenase E1 component: sucA. Alternatively: 2-Oxoglutarate + Enzyme N6-(lipoyl)lysine <=> [Dihydrolipoyllysine-residue succinyltransferase] S-succinyldihydrolipoyllysine + CO2 (R01700, EC 1.2.4.2). Catalysed by 2-oxoglutarate dehydrogenase E1 component: sucA.
5. [Dihydrolipoyllysine-residue succinyltransferase] S-succinyldihydrolipoyllysine => Succinyl-CoA + Enzyme N6-(dihydrolipoyl)lysine. Succinyl-CoA + Enzyme N6-(dihydrolipoyl)lysine <=> CoA + [Dihydrolipoyllysine-residue succinyltransferase] S-succinyldihydrolipoyllysine (R02570, EC 2.3.1.61). Catalysed by 2-oxoglutarate dehydrogenase E2 component (dihydrolipoamide succinyltransferase): sucB (WYH_00113).
6. Enzyme N6-(dihydrolipoyl)lysine => Enzyme N6-(lipoyl)lysine. Enzyme N6-(dihydrolipoyl)lysine + NAD+ <=> Enzyme N6-(lipoyl)lysine + NADH + H+ (R07618, EC 1.8.1.4). Catalysed by dihydrolipoyl dehydrogenase: lpd3 (WYH_00112), lpd_1 (WYH_00536), lpd_2 (WYH_01458).
- Alternative to steps 4-5: 2-Oxoglutarate <=> Succinyl-CoA. 2 Reduced ferredoxin + Succinyl-CoA + CO2 + 2 H+ <=> 2 Oxidized ferredoxin + 2-Oxoglutarate + CoA (R01197, EC 1.2.7.11, 1.2.7.3). Catalysed by 2-oxoglutarate/2-oxoacid ferredoxin oxidoreductase subunit alpha: korA (WYH_00282); 2-oxoglutarate/2-oxoacid ferredoxin oxidoreductase subunit beta: korB (WYH_00283).
7. Succinyl-CoA <=> Succinate. ATP + Succinate + CoA <=> ADP + Orthophosphate + Succinyl-CoA (R00405, EC 6.2.1.5). Catalysed by succinyl-CoA synthetase alpha subunit: sucD (WYH_00116); succinyl-CoA synthetase beta subunit: sucC_1 (WYH_02369). Alternatively: Succinyl-CoA + Acetate <=> Acetyl-CoA + Succinate (R10343, EC 2.8.3.18). Catalysed by succinyl-CoA:acetate CoA-transferase: cat1 (WYH_00538).
8. Succinate <=> Fumarate. Quinone + Succinate <=> Hydroquinone + Fumarate (R02164, EC 1.3.5.1). Catalysed by succinate dehydrogenase flavoprotein subunit: sdhA (WYH_00266); succinate dehydrogenase iron-sulfur subunit: sdhB (WYH_00651); succinate dehydrogenase cytochrome b subunit: sdhC (WYH_00264); succinate dehydrogenase membrane anchor subunit: WYH_00265.
9. Fumarate <=> (S)-Malate. (S)-Malate <=> Fumarate + H2O (R01082, EC 4.2.1.2). Catalysed by fumarate hydratase, class I: fumB (WYH_02281); fumarate hydratase, class II: fumC (WYH_02973).
10. (S)-Malate <=> Oxaloacetate. (S)-Malate + NAD+ <=> Oxaloacetate + NADH + H+ (R00342, EC 1.1.1.37). Catalysed by malate dehydrogenase: mdh (WYH_00117).

Reaction sequence 3:
1. D-Fructose 6-phosphate + D-Glyceraldehyde 3-phosphate <=> D-Erythrose 4-phosphate + D-Xylulose 5-phosphate (R01067, EC 2.2.1.1). Catalysed by transketolase: tktA (WYH_00356).
2. D-Erythrose 4-phosphate + D-Fructose 6-phosphate <=> Sedoheptulose 7-phosphate + D-Glyceraldehyde 3-phosphate. Sedoheptulose 7-phosphate + D-Glyceraldehyde 3-phosphate <=> D-Erythrose 4-phosphate + D-Fructose 6-phosphate (R08575, EC 2.2.1.2). Catalysed by transaldolase: tal (WYH_00944).
3. Sedoheptulose 7-phosphate + D-Glyceraldehyde 3-phosphate <=> D-Ribose 5-phosphate + D-Xylulose 5-phosphate (R01641, EC 2.2.1.1). Catalysed by transketolase: tktA.
4. D-Xylulose 5-phosphate <=> D-Ribulose 5-phosphate. D-Ribulose 5-phosphate <=> D-Xylulose 5-phosphate (R01529, EC 5.1.3.1). Catalysed by ribulose-phosphate 3-epimerase: rpe (WYH_02179).
5. D-Ribulose 5-phosphate <=> D-Ribose 5-phosphate. D-Ribose 5-phosphate <=> D-Ribulose 5-phosphate (R01056, EC 5.3.1.6). Catalysed by ribose 5-phosphate isomerase B: rpiB (WYH_00416).

Reaction sequence 4:
1. beta-D-Glucose 6-phosphate => D-Glucono-1,5-lactone 6-phosphate. beta-D-Glucose 6-phosphate + NADP+ <=> D-Glucono-1,5-lactone 6-phosphate + NADPH + H+ (R02736, EC 1.1.1.363, 1.1.1.49). Catalysed by glucose-6-phosphate 1-dehydrogenase: zwf (WYH_01516).
2. D-Glucono-1,5-lactone 6-phosphate => 6-Phospho-D-gluconate. D-Glucono-1,5-lactone 6-phosphate + H2O <=> 6-Phospho-D-gluconate (R02035, EC 3.1.1.31). Catalysed by 6-phosphogluconolactonase: pgl (WYH_03012).
3. 6-Phospho-D-gluconate => 2-Dehydro-3-deoxy-6-phospho-D-gluconate. 6-Phospho-D-gluconate <=> 2-Dehydro-3-deoxy-6-phospho-D-gluconate + H2O (R02036, EC 4.2.1.12). Catalysed by phosphogluconate dehydratase: edd_1 (WYH_01517), edd_2 (WYH_02547).
4. 2-Dehydro-3-deoxy-6-phospho-D-gluconate <=> D-Glyceraldehyde 3-phosphate + Pyruvate (R05605, EC 4.1.2.14). Catalysed by 2-dehydro-3-deoxyphosphogluconate aldolase / (4S)-4-hydroxy-2-oxoglutarate aldolase: eda (WYH_01519).

Reaction sequence 5:
1. Glycine + Lipoylprotein <=> [Protein]-S8-aminomethyldihydrolipoyllysine + CO2 (R03425, EC 1.4.4.2). Catalysed by glycine cleavage system P protein (glycine dehydrogenase) subunit 1: gcvPA (WYH_02821); glycine cleavage system P protein (glycine dehydrogenase) subunit 2: gcvPB (WYH_02820).
2. [Protein]-S8-aminomethyldihydrolipoyllysine + Tetrahydrofolate <=> Dihydrolipoylprotein + 5,10-Methylenetetrahydrofolate + Ammonia (R04125, EC 2.1.2.10). Catalysed by glycine cleavage system T protein (aminomethyltransferase): gcvT_2 (WYH_02823).
3. Dihydrolipoylprotein => Lipoylprotein. Dihydrolipoylprotein + NAD+ <=> Lipoylprotein + NADH + H+ (R03815, EC 1.8.1.4). Catalysed by dihydrolipoyl dehydrogenase: lpd3, lpd_1, lpd_2.
4. From the substrate of step 2: Glycine + Tetrahydrofolate => Ammonia + 5,10-Methylenetetrahydrofolate. Glycine + Tetrahydrofolate + NAD+ <=> 5,10-Methylenetetrahydrofolate + Ammonia + CO2 + NADH + H+ (R01221, EC 1.4.1.27). Catalysed by glycine cleavage system P protein (glycine dehydrogenase) subunit 1: gcvPA; glycine cleavage system P protein (glycine dehydrogenase) subunit 2: gcvPB; dihydrolipoyl dehydrogenase: lpd3, lpd_1, lpd_2; glycine cleavage system T protein (aminomethyltransferase): gcvT_2; glycine cleavage system H protein: gcvH (WYH_02822).

Reaction sequence 6:
1. 3-Phospho-D-glycerate => 3-Phosphonooxypyruvate. 3-Phospho-D-glycerate + NAD+ <=> 3-Phosphonooxypyruvate + NADH + H+ (R01513, EC 1.1.1.95). Catalysed by D-3-phosphoglycerate dehydrogenase / 2-oxoglutarate reductase: serA (WYH_03252).
2. 3-Phosphonooxypyruvate => O-Phospho-L-serine. O-Phospho-L-serine + 2-Oxoglutarate <=> 3-Phosphonooxypyruvate + L-Glutamate (R04173, EC 2.6.1.52). Catalysed by phosphoserine aminotransferase: serC (WYH_03251).
3. O-Phospho-L-serine => L-Serine. O-Phospho-L-serine + H2O <=> L-Serine + Orthophosphate (R00582, EC 3.1.3.3). Catalysed by phosphoserine phosphatase: serB (WYH_00398).

Reaction sequence 7:
1. Propanoyl-CoA => (S)-Methylmalonyl-CoA. ATP + Propanoyl-CoA + HCO3- <=> ADP + Orthophosphate + (S)-Methylmalonyl-CoA (R01859, EC 6.4.1.3). Catalysed by propionyl-CoA carboxylase alpha subunit: accA1_2 (WYH_03194); propionyl-CoA carboxylase beta subunit: accD5 (WYH_00730).
2. (S)-Methylmalonyl-CoA => (R)-Methylmalonyl-CoA. (R)-Methylmalonyl-CoA <=> (S)-Methylmalonyl-CoA (R02765, EC 5.1.99.1). Catalysed by methylmalonyl-CoA/ethylmalonyl-CoA epimerase: WYH_03200.
3. (R)-Methylmalonyl-CoA <=> Succinyl-CoA (R00833, EC 5.4.99.2). Catalysed by methylmalonyl-CoA mutase: scpA_2 (WYH_03199).

Reaction sequence 8:
1. L-Serine => O-Acetyl-L-serine. L-Serine + Acetyl-CoA <=> O-Acetyl-L-serine + CoA (R00586, EC 2.3.1.30). Catalysed by serine O-acetyltransferase: cysE (WYH_01113).
2. O-Acetyl-L-serine + Hydrogen sulfide => L-Cysteine. O-Acetyl-L-serine + Hydrogen sulfide <=> L-Cysteine + Acetate (R00897, EC 2.5.1.47). Catalysed by cysteine synthase: cysK_1 (WYH_00497), cysK_2 (WYH_01356).

Reaction sequence 9:
1. Acetyl-CoA <=> Acetyl phosphate. Acetyl-CoA + Orthophosphate <=> CoA + Acetyl phosphate (R00230, EC 2.3.1.8). Catalysed by phosphate acetyltransferase: pta_1 (WYH_00778), pta_2 (WYH_02402).
2. Acetyl phosphate <=> Acetate. ATP + Acetate <=> ADP + Acetyl phosphate (R00315, EC 2.7.2.1). Catalysed by acetate kinase: ackA_1 (WYH_00779), ackA_2 (WYH_02401).

Reaction sequence 10:
1. (S)-Malate <=> Pyruvate + CO2. (S)-Malate + NADP+ <=> Pyruvate + CO2 + NADPH + H+ (R00216, EC 1.1.1.40). Catalysed by malate dehydrogenase (oxaloacetate-decarboxylating)(NADP+): tme (WYH_02476).
2. Pyruvate => Phosphoenolpyruvate. ATP + Pyruvate + Orthophosphate <=> AMP + Phosphoenolpyruvate + Diphosphate (R00206, EC 2.7.9.1). Catalysed by pyruvate, orthophosphate dikinase: ppdK (WYH_00490).

Reaction sequence 11 (genes listed for only part of it):
1. CO2 + D-Ribulose 1,5-bisphosphate => 3-Phospho-D-glycerate. Reaction R00024. No gene is listed for this step.
2. 3-Phospho-D-glycerate <=> 3-Phospho-D-glyceroyl phosphate. Reaction R01512 (pgk_1, pgk_2), as in step 7 of reaction sequence 1.
3. 3-Phospho-D-glyceroyl phosphate <=> D-Glyceraldehyde 3-phosphate. Reaction R01061 (gap1, WYH_02517), as in step 6 of reaction sequence 1. Alternatively: Reaction R01063 (WYH_02517), as in step 6 of reaction sequence 1.
4. D-Glyceraldehyde 3-phosphate <=> Glycerone phosphate. Reaction R01015 (tpiA), as in step 5 of reaction sequence 1.
5. D-Glyceraldehyde 3-phosphate + Glycerone phosphate <=> D-Fructose 1,6-bisphosphate. Reaction R01068 (fda_1, fda_2), as in step 4 of reaction sequence 1.
6. D-Fructose 1,6-bisphosphate => D-Fructose 6-phosphate. D-Fructose 1,6-bisphosphate + H2O <=> D-Fructose 6-phosphate + Orthophosphate (R00762, EC 3.1.3.11). Catalysed by fructose-1,6-bisphosphatase II / sedoheptulose-1,7-bisphosphatase: glpX (WYH_02416).
7. D-Fructose 6-phosphate + D-Glyceraldehyde 3-phosphate <=> D-Erythrose 4-phosphate + D-Xylulose 5-phosphate. Reaction R01067 (tktA), as in step 1 of reaction sequence 3.
8. D-Erythrose 4-phosphate + Glycerone phosphate => Sedoheptulose 1,7-bisphosphate. Sedoheptulose 1,7-bisphosphate <=> Glycerone phosphate + D-Erythrose 4-phosphate (R01829, EC 4.1.2.13). Catalysed by fructose-bisphosphate aldolase, class I: fda_1, fda_2.
9. From the product of step 7: D-Erythrose 4-phosphate + D-Fructose 6-phosphate <=> Sedoheptulose 7-phosphate + D-Glyceraldehyde 3-phosphate. Reaction R08575 (tal), as in step 2 of reaction sequence 3.
10. From the product of step 8: Sedoheptulose 1,7-bisphosphate => Sedoheptulose 7-phosphate. Sedoheptulose 1,7-bisphosphate + H2O <=> Sedoheptulose 7-phosphate + Orthophosphate (R01845, EC 3.1.3.11, 3.1.3.37). Catalysed by fructose-1,6-bisphosphatase II / sedoheptulose-1,7-bisphosphatase: glpX.
11. Sedoheptulose 7-phosphate + D-Glyceraldehyde 3-phosphate <=> D-Ribose 5-phosphate + D-Xylulose 5-phosphate. Reaction R01641 (tktA), as in step 3 of reaction sequence 3.
12. D-Ribose 5-phosphate <=> D-Ribulose 5-phosphate. Reaction R01056 (rpiB), as in step 5 of reaction sequence 3.
13. From the product of step 11: D-Xylulose 5-phosphate <=> D-Ribulose 5-phosphate. Reaction R01529 (rpe), as in step 4 of reaction sequence 3.
14. D-Ribulose 5-phosphate => D-Ribulose 1,5-bisphosphate. Reaction R01523. No gene is listed for this step.

Reaction sequence 12 (genes listed for only part of it):
1. Acetyl-CoA <=> Pyruvate. 2 Reduced ferredoxin + Acetyl-CoA + CO2 + 2 H+ <=> 2 Oxidized ferredoxin + Pyruvate + CoA (R01196, EC 1.2.7.11). Catalysed by 2-oxoglutarate/2-oxoacid ferredoxin oxidoreductase subunit alpha: korA; 2-oxoglutarate/2-oxoacid ferredoxin oxidoreductase subunit beta: korB.
2. Pyruvate => Phosphoenolpyruvate. ATP + Pyruvate + H2O <=> AMP + Phosphoenolpyruvate + Orthophosphate (R00199, EC 2.7.9.2). Catalysed by pyruvate, water dikinase: ppsA_1 (WYH_02530), ppsA_2 (WYH_02933), ppsA_3 (WYH_03207), cmdD (WYH_03208). Alternatively: Reaction R00206 (ppdK), as in step 2 of reaction sequence 10.
3. Phosphoenolpyruvate => Oxaloacetate. Orthophosphate + Oxaloacetate <=> H2O + Phosphoenolpyruvate + CO2 (R00345, EC 4.1.1.31). Catalysed by phosphoenolpyruvate carboxylase: ppc (WYH_01520).
4. Oxaloacetate <=> (S)-Malate. Reaction R00342 (mdh), as in step 10 of reaction sequence 2.
5. (S)-Malate <=> Fumarate. Reaction R01082 (fumB, fumC), as in step 9 of reaction sequence 2.
6. Fumarate <=> Succinate. Reaction R02164 (sdhA, sdhB, sdhC, WYH_00265), as in step 8 of reaction sequence 2.
7. Succinate <=> Succinyl-CoA. Reaction R00405 (sucD, sucC_1), as in step 7 of reaction sequence 2.
8. Succinyl-CoA <=> 2-Oxoglutarate. Reaction R01197 (korA, korB), as in the alternative to steps 4-5 of reaction sequence 2.
9. 2-Oxoglutarate <=> Isocitrate. Reaction R00267 (icd), as in step 3 of reaction sequence 2.
10. Isocitrate => cis-Aconitate. Reaction R01900 (acnA), as in step 2 of reaction sequence 2.
11. cis-Aconitate => Citrate. Reaction R01325 (acnA), as in step 2 of reaction sequence 2.
12. Citrate => (3S)-Citryl-CoA. Reaction R01322. No gene is listed for this step.
13. (3S)-Citryl-CoA => Oxaloacetate + Acetyl-CoA. Reaction R00354. No gene is listed for this step.

Further reactions:
- Acetyl-CoA => Malonyl-CoA. ATP + Acetyl-CoA + HCO3- <=> ADP + Orthophosphate + Malonyl-CoA (R00742, EC 6.4.1.2). Catalysed by acetyl-CoA carboxylase, biotin carboxylase subunit: accC_1 (WYH_00885), accC_2 (WYH_03205); acetyl-CoA carboxylase carboxyl transferase subunit alpha: accA (WYH_00721); acetyl-CoA carboxylase carboxyl transferase subunit beta: accD (WYH_00188); acetyl-CoA carboxylase biotin carboxyl carrier protein: accB_1 (WYH_00884), accB_2 (WYH_03206).
- Acetoacetyl-CoA <=> Acetyl-CoA. 2 Acetyl-CoA <=> CoA + Acetoacetyl-CoA (R00238, EC 2.3.1.9). Catalysed by acetyl-CoA C-acetyltransferase: thlA (WYH_00636).
- Acetoacetyl-CoA <=> (R)-3-Hydroxybutanoyl-CoA. (R)-3-Hydroxybutanoyl-CoA + NADP+ <=> Acetoacetyl-CoA + NADPH + H+ (R01977, EC 1.1.1.36). Catalysed by acetoacetyl-CoA reductase: phbB (WYH_02128).
- (2S)-Ethylmalonyl-CoA <=> (2R)-Ethylmalonyl-CoA (R09979, EC 5.1.99.1). Catalysed by methylmalonyl-CoA/ethylmalonyl-CoA epimerase: WYH_03200.
- Hydrogen peroxide => Oxygen. 2 Hydrogen peroxide <=> Oxygen + 2 H2O (R00009, EC 1.11.1.6). Catalysed by catalase: katE (WYH_01682).
- Glycine => L-Serine. 5,10-Methylenetetrahydrofolate + Glycine + H2O <=> Tetrahydrofolate + L-Serine (R00945, EC 2.1.2.1). Catalysed by glycine hydroxymethyltransferase: glyA1 (WYH_00415).
- D-Glycerate => 3-Phospho-D-glycerate. ATP + D-Glycerate <=> ADP + 3-Phospho-D-glycerate (R01514, EC 2.7.1.31). Catalysed by D-glycerate 3-kinase: WYH_01143.
- beta-D-Glucose 6-phosphate => D-Glucono-1,5-lactone 6-phosphate. beta-D-Glucose 6-phosphate + NAD+ <=> D-Glucono-1,5-lactone 6-phosphate + NADH + H+ (R10907, EC 1.1.1.363). Catalysed by glucose-6-phosphate 1-dehydrogenase: zwf.
- Acetate => Acetyl-CoA. ATP + Acetate + CoA <=> AMP + Diphosphate + Acetyl-CoA (R00235, EC 6.2.1.1). Catalysed by acetyl-CoA synthetase: acsA (WYH_03219).
- Formate + Tetrahydrofolate => 10-Formyltetrahydrofolate. Tetrahydrofolate + Formate + ATP <=> ADP + Orthophosphate + 10-Formyltetrahydrofolate (R00943, EC 6.3.4.3). Catalysed by formate--tetrahydrofolate ligase: fhs (WYH_01005).
- 10-Formyltetrahydrofolate => 5,10-Methenyltetrahydrofolate. 5,10-Methenyltetrahydrofolate + H2O <=> 10-Formyltetrahydrofolate + H+ (R01655, EC 3.5.4.9). Catalysed by methylenetetrahydrofolate dehydrogenase (NADP+) / methenyltetrahydrofolate cyclohydrolase: folD (WYH_02860).
- 5,10-Methenyltetrahydrofolate => 5,10-Methylenetetrahydrofolate. 5,10-Methylenetetrahydrofolate + NADP+ <=> 5,10-Methenyltetrahydrofolate + NADPH (R01220, EC 1.5.1.5). Catalysed by methylenetetrahydrofolate dehydrogenase (NADP+) / methenyltetrahydrofolate cyclohydrolase: folD.
- 5,10-Methylenetetrahydrofolate => 5-Methyltetrahydrofolate. 5-Methyltetrahydrofolate + NAD+ <=> 5,10-Methylenetetrahydrofolate + NADH + H+ (R07168, EC 1.5.1.54). Catalysed by methylenetetrahydrofolate reductase (NADH): WYH_02862.
- Oxaloacetate => Phosphoenolpyruvate. ATP + Oxaloacetate <=> ADP + Phosphoenolpyruvate + CO2 (R00341, EC 4.1.1.49). Catalysed by phosphoenolpyruvate carboxykinase (ATP): pckA (WYH_00995).
- D-Ribose 5-phosphate <=> 5-Phospho-alpha-D-ribose 1-diphosphate. ATP + D-Ribose 5-phosphate <=> AMP + 5-Phospho-alpha-D-ribose 1-diphosphate (R01049, EC 2.7.6.1). Catalysed by ribose-phosphate pyrophosphokinase: prs_1 (WYH_02417), prs_2 (WYH_02518).
- (Z)-But-2-ene-1,2,3-tricarboxylate <=> (2S,3R)-3-Hydroxybutane-1,2,3-tricarboxylate. (2S,3R)-3-Hydroxybutane-1,2,3-tricarboxylate <=> (Z)-But-2-ene-1,2,3-tricarboxylate + H2O (R04425, EC 4.2.1.99). Catalysed by aconitate hydratase A / 2-methylisocitrate dehydratase: acnA.
- (S)-Malate <=> Acetyl-CoA + Glyoxylate. (S)-Malate + CoA <=> Acetyl-CoA + H2O + Glyoxylate (R00472, EC 2.3.3.9). Catalysed by malate synthase: glcB (WYH_01128).
- Pyruvate => Acetyl-CoA. Pyruvate + CoA + NAD+ <=> Acetyl-CoA + CO2 + NADH + H+ (R00209, EC 1.2.1.104). Catalysed by pyruvate dehydrogenase E1 component subunit alpha: acoA_1 (WYH_00470); pyruvate dehydrogenase E1 component subunit beta: bfmBAB_1 (WYH_00471); dihydrolipoyl dehydrogenase: lpd3, lpd_1, lpd_2; pyruvate dehydrogenase E2 component (dihydrolipoyllysine-residue acetyltransferase): pdhC (WYH_00533).
- (S)-3-Hydroxybutanoyl-CoA <=> Acetoacetyl-CoA. (S)-3-Hydroxybutanoyl-CoA + NADP+ <=> Acetoacetyl-CoA + NADPH + H+ (R01976, EC 1.1.1.157). Catalysed by 3-hydroxybutyryl-CoA dehydrogenase: mmgB (WYH_02471).
- 2-Oxoglutarate => Succinyl-CoA. 2-Oxoglutarate + CoA + NAD+ <=> Succinyl-CoA + CO2 + NADH + H+ (R08549, EC 1.2.1.105). Catalysed by 2-oxoglutarate dehydrogenase E1 component: sucA; dihydrolipoyl dehydrogenase: lpd3, lpd_1, lpd_2; 2-oxoglutarate dehydrogenase E2 component (dihydrolipoamide succinyltransferase): sucB.
- alpha-D-Glucose 6-phosphate <=> beta-D-Fructose 6-phosphate (R02740, EC 5.3.1.9). Catalysed by glucose-6-phosphate isomerase: pgi.
- L-Serine => Ammonia + Pyruvate. L-Serine <=> Pyruvate + Ammonia (R00220, EC 4.3.1.19). Catalysed by threonine dehydratase: psdht (WYH_00755), tdcB (WYH_01379).
- Ammonia => Carbamoyl phosphate. ATP + Ammonia + HCO3- <=> ADP + Carbamoyl phosphate + H2O (R00150, EC 2.7.2.2). Catalysed by carbamate kinase: arcC2 (WYH_02555).
- Formate => CO2. Formate + NAD+ <=> H+ + CO2 + NADH (R00519, EC 1.17.1.9). Catalysed by formate dehydrogenase major subunit: WYH_02774; formate dehydrogenase iron-sulfur subunit: hndC (WYH_02776); formate dehydrogenase subunit delta: WYH_02773; formate dehydrogenase subunit gamma: hndA (WYH_02777).
- Formaldehyde => Formate. S-Formylglutathione + H2O <=> Formate + Glutathione (R00527, EC 3.1.2.12). Catalysed by S-formylglutathione hydrolase: fghA (WYH_02778).
- Formaldehyde => Formate. S-(Hydroxymethyl)glutathione + NAD+ <=> S-Formylglutathione + NADH + H+ (R06983, EC 1.1.1.284). Catalysed by S-(hydroxymethyl)glutathione dehydrogenase / alcohol dehydrogenase: flhA_1 (WYH_02781).

This pathway is Carbon metabolism - Croceibacterium atlanticum.
KEGG pathway aay01200
Class: Pathway map

Modules complete in this genome:
- Serine biosynthesis, glycerate-3P => serine (M00020)
- Cysteine biosynthesis, serine => cysteine (M00021)
- Citrate cycle, first carbon oxidation, oxaloacetate => 2-oxoglutarate (M00010)
- Citrate cycle, second carbon oxidation, 2-oxoglutarate => oxaloacetate (M00011)
- Glycolysis, core module involving three-carbon compounds (M00002)
- PRPP biosynthesis, ribose-5P => PRPP (M00005)
- Glycolysis (Embden-Meyerhof pathway), glucose => pyruvate (M00001)
- Pentose phosphate pathway, non-oxidative phase, fructose-6P => ribose-5P (M00007)
- Entner-Doudoroff pathway, glucose-6P => glyceraldehyde-3P + pyruvate (M00008)
- Citrate cycle (TCA cycle, Krebs cycle) (M00009)
- Propanoyl-CoA metabolism, propanoyl-CoA => succinyl-CoA (M00741)
- Glycine cleavage system (M00621)
- Phosphate acetyltransferase-acetate kinase pathway, acetyl-CoA => acetate (M00579)
- CAM (Crassulacean acid metabolism), dark (M00168)
- Pyruvate oxidation, pyruvate => acetyl-CoA (M00307)
- CAM (Crassulacean acid metabolism), light (M00169)
